Path2Models BMID000000142065: Aminobenzoate degradation
Organism: Lactobacillus fermentum (strain CECT 5716)
1 reaction and 1 gene.
The model assigns no subsystems; reactions are grouped by the KEGG pathway of their KEGG reaction, so a group may be only a fragment of its pathway. Arrows are two-way because the pipeline did not curate directions.

reaction | equation | compartment | EC | gene rule | PMID
MNXR9831_i: Acylamide aminohydrolase | H2O + benzamide <=> NH4(+) + benzoate | intracellular | 3.5.1.13, 3.5.1.4, 3.5.5.1 | LC40_0762 | -